fluxes_TFA_aerobic (danielpgp1012/Systems-Biology): Transport, Outer Membrane Porin
Organism: Escherichia coli str. K-12 substr. MG1655
60 reactions and 7 genes.

1. 5-Methylthio-D-ribose transport via proton diffusion (extracellular to periplasm)
   5-Methylthio-D-ribose [extracellular space] <-> 5-Methylthio-D-ribose [periplasm]
   Genes: ompN [b1377] or ompF [b0929] or ompC [b2215] or phoE [b0241]

2. Acetaldehyde transport via diffusion (extracellular to periplasm)
   Acetaldehyde [extracellular space] <-> Acetaldehyde [periplasm]
   Genes: phoE [b0241] or ompF [b0929] or ompN [b1377] or ompC [b2215]

3. O-Acetyl-L-serine transport via diffusion (extracellular to periplasm)
   O-Acetyl-L-serine [extracellular space] <-> O-Acetyl-L-serine [periplasm]
   Genes: ompN [b1377] or ompC [b2215] or phoE [b0241] or ompF [b0929]

4. Acetate transport via diffusion (extracellular to periplasm)
   Acetate [extracellular space] <-> Acetate [periplasm]
   Genes: phoE [b0241] or ompF [b0929] or ompN [b1377] or ompC [b2215]

5. Alpha-ketoglutarate transport via diffusion (extracellular to periplasm)
   2-Oxoglutarate [extracellular space] <-> 2-Oxoglutarate [periplasm]
   Genes: phoE [b0241] or ompF [b0929] or ompN [b1377] or ompC [b2215]

6. D-alanyl-D-alanine (DalaDala) transport via diffusion (extracellular to periplasm)
   D-Alanyl-D-alanine [extracellular space] <-> D-Alanyl-D-alanine [periplasm]
   Genes: phoE [b0241] or ompF [b0929] or ompN [b1377] or ompC [b2215]

7. L-alanine transport via diffusion (extracellular to periplasm)
   L-Alanine [extracellular space] <-> L-Alanine [periplasm]
   Genes: phoE [b0241] or ompF [b0929] or ompN [b1377] or ompC [b2215]

8. L-arginine transport via diffusion (extracellular to periplasm)
   L-Arginine [extracellular space] <-> L-Arginine [periplasm]
   Genes: phoE [b0241] or ompF [b0929] or ompN [b1377] or ompC [b2215]

9. L-asparagine transport via diffusion (extracellular to periplasm)
   L-Asparagine [extracellular space] <-> L-Asparagine [periplasm]
   Genes: phoE [b0241] or ompF [b0929] or ompN [b1377] or ompC [b2215]

10. L-aspartate transport via diffusion (extracellular to periplasm)
   L-Aspartate [extracellular space] <-> L-Aspartate [periplasm]
   Genes: phoE [b0241] or ompF [b0929] or ompN [b1377] or ompC [b2215]

11. Calcium (Ca+2) transport via diffusion (extracellular to periplasm), EC 3.6.3.8
   Calcium [extracellular space] <-> Calcium [periplasm]
   Genes: phoE [b0241] or ompF [b0929] or ompN [b1377] or ompC [b2215]

12. Citrate transport via diffusion (extracellular to periplasm)
   Citrate [extracellular space] <-> Citrate [periplasm]
   Genes: phoE [b0241] or ompF [b0929] or ompN [b1377] or ompC [b2215]

13. Chloride (Cl-1) transport via diffusion (extracellular to periplasm)
   Chloride [extracellular space] <-> Chloride [periplasm]
   Genes: phoE [b0241] or ompF [b0929] or ompN [b1377] or ompC [b2215]

14. CO2 transport via diffusion (extracellular to periplasm)
   CO2 [extracellular space] <-> CO2 [periplasm]
   Genes: phoE [b0241] or ompF [b0929] or ompN [b1377] or ompC [b2215]

15. Cobalt (Co+2) transport via diffusion (extracellular to periplasm)
   Co2+ [extracellular space] <-> Co2+ [periplasm]
   Genes: phoE [b0241] or ompF [b0929] or ompN [b1377] or ompC [b2215]

16. Copper (Cu+2) transport via diffusion (extracellular to periplasm)
   Cu2+ [extracellular space] <-> Cu2+ [periplasm]
   Genes: ompC [b2215] or phoE [b0241] or ompF [b0929] or ompN [b1377]

17. L-cysteine transport via diffusion (extracellular to periplasm)
   L-Cysteine [extracellular space] <-> L-Cysteine [periplasm]
   Genes: phoE [b0241] or ompF [b0929] or ompN [b1377] or ompC [b2215]

18. D-LACtex
   D-Lactate [extracellular space] <-> D-Lactate [periplasm]
   Genes: phoE [b0241] or ompF [b0929] or ompN [b1377] or ompC [b2215]

19. D-Alanine transport via diffusion (extracellular to periplasm)
   D-Alanine [extracellular space] <-> D-Alanine [periplasm]
   Genes: phoE [b0241] or ompF [b0929] or ompN [b1377] or ompC [b2215]

20. Dihydroxyacetone transport via diffusion (extracellular to periplasm)
   Dihydroxyacetone [extracellular space] <-> Dihydroxyacetone [periplasm]
   Genes: phoE [b0241] or ompF [b0929] or ompN [b1377] or ompC [b2215]

21. Ethanol transport via diffusion (extracellular to periplasm)
   Ethanol [extracellular space] <-> Ethanol [periplasm]
   Genes: phoE [b0241] or ompF [b0929] or ompN [b1377] or ompC [b2215]

22. Iron (II) transport via diffusion (extracellular to periplasm)
   Fe2+ [extracellular space] <-> Fe2+ [periplasm]
   Genes: phoE [b0241] or ompF [b0929] or ompN [b1377] or ompC [b2215]

23. Iron (III) transport via diffusion (extracellular to periplasm)
   Fe3+ [extracellular space] <-> Fe3+ [periplasm]
   Genes: phoE [b0241] or ompF [b0929] or ompN [b1377] or ompC [b2215]

24. Formate transport via diffusion (extracellular to periplasm)
   Formate [extracellular space] <-> Formate [periplasm]
   Genes: phoE [b0241] or ompF [b0929] or ompN [b1377] or ompC [b2215]

25. D-gluconate transport via diffusion (extracellular to periplasm)
   D-Gluconate [extracellular space] <-> D-Gluconate [periplasm]
   Genes: phoE [b0241] or ompF [b0929] or ompN [b1377] or ompC [b2215]

26. Glucose transport via diffusion (extracellular to periplasm)
   D-Glucose [extracellular space] <-> D-Glucose [periplasm]
   Genes: phoE [b0241] or ompF [b0929] or ompN [b1377] or ompC [b2215]

27. L-glutamate transport via diffusion (extracellular to periplasm)
   L-Glutamate [extracellular space] <-> L-Glutamate [periplasm]
   Genes: phoE [b0241] or ompF [b0929] or ompN [b1377] or ompC [b2215]

28. D-glycerate transport via diffusion (extracellular to periplasm)
   (R)-Glycerate [extracellular space] <-> (R)-Glycerate [periplasm]
   Genes: phoE [b0241] or ompF [b0929] or ompN [b1377] or ompC [b2215]

29. Glycolate transport via diffusion (extracellular to periplasm)
   Glycolate [extracellular space] <-> Glycolate [periplasm]
   Genes: phoE [b0241] or ompF [b0929] or ompN [b1377] or ompC [b2215]

30. Glycerol transport via diffusion (extracellular to periplasm)
   Glycerol [extracellular space] <-> Glycerol [periplasm]
   Genes: phoE [b0241] or ompF [b0929] or ompN [b1377] or ompC [b2215]

31. Glycine transport via diffusion (extracellular to periplasm)
   Glycine [extracellular space] <-> Glycine [periplasm]
   Genes: phoE [b0241] or ompF [b0929] or ompN [b1377] or ompC [b2215]

32. Glutathione transport via diffusion (extracellular to periplasm)
   Reduced glutathione [extracellular space] <-> Reduced glutathione [periplasm]
   Genes: phoE [b0241] or ompF [b0929] or ompN [b1377] or ompC [b2215]

33. H2O transport via diffusion (extracellular to periplasm)
   H2O [extracellular space] <-> H2O [periplasm]
   Genes: ompA [b0957] or ompL [b3875] or ompC [b2215] or phoE [b0241] or ompG [b1319] or ompN [b1377] or ompF [b0929] (can also be spontaneous)

34. L-histidine transport via diffusion (extracellular to periplasm)
   L-Histidine [extracellular space] <-> L-Histidine [periplasm]
   Genes: phoE [b0241] or ompF [b0929] or ompN [b1377] or ompC [b2215]

35. Proton transport via diffusion (extracellular to periplasm)
   H+ [extracellular space] <-> H+ [periplasm]
   Genes: ompF [b0929] or ompN [b1377] or ompC [b2215] or phoE [b0241]

36. L-isoleucine transport via diffusion (extracellular to periplasm)
   L-Isoleucine [extracellular space] <-> L-Isoleucine [periplasm]
   Genes: phoE [b0241] or ompF [b0929] or ompN [b1377] or ompC [b2215]

37. Potassium transport via diffusion (extracellular to periplasm)
   potassium [extracellular space] <-> potassium [periplasm]
   Genes: phoE [b0241] or ompF [b0929] or ompN [b1377] or ompC [b2215]

38. L-leucine transport via diffusion (extracellular to periplasm)
   L-Leucine [extracellular space] <-> L-Leucine [periplasm]
   Genes: phoE [b0241] or ompF [b0929] or ompN [b1377] or ompC [b2215]

39. L-lysine transport via diffusion (extracellular to periplasm)
   L-Lysine [extracellular space] <-> L-Lysine [periplasm]
   Genes: phoE [b0241] or ompF [b0929] or ompN [b1377] or ompC [b2215]

40. Malate transport via diffusion (extracellular to periplasm)
   L-Malate [extracellular space] <-> L-Malate [periplasm]
   Genes: phoE [b0241] or ompF [b0929] or ompN [b1377] or ompC [b2215]

41. Methanol transport via diffusion (extracellular to periplasm)
   Methanol [extracellular space] <-> Methanol [periplasm]
   Genes: ompN [b1377] or ompF [b0929] or ompC [b2215] or phoE [b0241]

42. Magnesium (Mg+2) transport via diffusion (extracellular to periplasm)
   magnesium [extracellular space] <-> magnesium [periplasm]
   Genes: phoE [b0241] or ompF [b0929] or ompN [b1377] or ompC [b2215]

43. Manganese (Mn+2) transport via diffusion (extracellular to periplasm)
   Mn2+ [extracellular space] <-> Mn2+ [periplasm]
   Genes: phoE [b0241] or ompF [b0929] or ompN [b1377] or ompC [b2215]

44. Molybdate transport via diffusion (extracellular to periplasm)
   Molybdate [extracellular space] <-> Molybdate [periplasm]
   Genes: phoE [b0241] or ompF [b0929] or ompN [b1377] or ompC [b2215]

45. Ammonia transport via diffusion (extracellular to periplasm)
   Ammonium [extracellular space] <-> Ammonium [periplasm]
   Genes: phoE [b0241] or ompF [b0929] or ompN [b1377] or ompC [b2215]

46. Nickel transport via diffusion (extracellular to periplasm)
   nickel [extracellular space] <-> nickel [periplasm]
   Genes: phoE [b0241] or ompF [b0929] or ompN [b1377] or ompC [b2215]

47. Oxygen transport via diffusion (extracellular to periplasm)
   O2 [extracellular space] <-> O2 [periplasm]
   Genes: phoE [b0241] or ompF [b0929] or ompN [b1377] or ompC [b2215]

48. L-phenylalanine transport via diffusion (extracellular to periplasm)
   L-Phenylalanine [extracellular space] <-> L-Phenylalanine [periplasm]
   Genes: phoE [b0241] or ompF [b0929] or ompN [b1377] or ompC [b2215]

49. Phosphate transport via diffusion (extracellular to periplasm)
   Phosphate [extracellular space] <-> Phosphate [periplasm]
   Genes: phoE [b0241] or ompF [b0929] or ompN [b1377] or ompC [b2215]

50. L-proline transport via diffusion (extracellular to periplasm)
   L-Proline [extracellular space] <-> L-Proline [periplasm]
   Genes: ompN [b1377] or ompC [b2215] or phoE [b0241] or ompF [b0929]

51. Pyruvate transport via diffusion (extracellular to periplasm)
   Pyruvate [extracellular space] <-> Pyruvate [periplasm]
   Genes: phoE [b0241] or ompF [b0929] or ompN [b1377] or ompC [b2215]

52. L-serine transport via diffusion (extracellular to periplasm)
   L-Serine [extracellular space] <-> L-Serine [periplasm]
   Genes: phoE [b0241] or ompF [b0929] or ompN [b1377] or ompC [b2215]

53. Sulfate transport via diffusion (extracellular to periplasm)
   Sulfate [extracellular space] <-> Sulfate [periplasm]
   Genes: phoE [b0241] or ompF [b0929] or ompN [b1377] or ompC [b2215]

54. Spermidine transport via diffusion (extracellular to periplasm)
   Spermidine [extracellular space] <-> Spermidine [periplasm]
   Genes: phoE [b0241] or ompF [b0929] or ompN [b1377] or ompC [b2215]

55. Succinate transport via diffusion (extracellular to periplasm)
   Succinate [extracellular space] <-> Succinate [periplasm]
   Genes: phoE [b0241] or ompF [b0929] or ompN [b1377] or ompC [b2215]

56. L-threonine transport via diffusion (extracellular to periplasm)
   L-Threonine [extracellular space] <-> L-Threonine [periplasm]
   Genes: phoE [b0241] or ompF [b0929] or ompN [b1377] or ompC [b2215]

57. L-tryptophan transport via diffusion (extracellular to periplasm)
   L-Tryptophan [extracellular space] <-> L-Tryptophan [periplasm]
   Genes: phoE [b0241] or ompF [b0929] or ompN [b1377] or ompC [b2215]

58. L-tyrosine transport via diffusion (extracellular to periplasm)
   L-Tyrosine [extracellular space] <-> L-Tyrosine [periplasm]
   Genes: phoE [b0241] or ompF [b0929] or ompN [b1377] or ompC [b2215]

59. L-valine transport via diffusion (extracellular to periplasm)
   L-Valine [extracellular space] <-> L-Valine [periplasm]
   Genes: phoE [b0241] or ompF [b0929] or ompN [b1377] or ompC [b2215]

60. Zinc (Zn+2) transport via diffusion (extracellular to periplasm)
   Zinc [extracellular space] <-> Zinc [periplasm]
   Genes: phoE [b0241] or ompF [b0929] or ompN [b1377] or ompC [b2215]

Genes: ompN, ompF, ompC, phoE, ompA, ompL, ompG